One subsystem of 339862.0 (lanl/friendlyNets), a genome-scale metabolic model of Desulfosporosinus youngiae: 3 reactions.
The model file names no subsystems; reactions are grouped by the subsystem or pathway that their identifiers have in BiGG, VMH, KEGG or MetaCyc, so a group may be only a fragment of its pathway.

1. RXN-8629, EC 1.8.1.4
   DIHYDROLIPOYL-GCVH + NAD → PROTEIN-LIPOYLLYSINE + NADH + H+  (cytosol)

2. glycine:H-protein-lipoyllysine oxidoreductase (decarboxylating, acceptor-amino-methylating), EC 1.4.4.2
   Glycine + H+ + PROTEIN-LIPOYLLYSINE → CO2 + AMINOMETHYLDIHYDROLIPOYL-GCVH  (cytosol)

3. [protein]-8-S-aminomethyldihydrolipoyllysine:tetrahydrofolate aminomethyltransferase (ammonia-forming), EC 2.1.2.10
   AMINOMETHYLDIHYDROLIPOYL-GCVH + Tetrahydrofolate → NH3 + 5-10-Methylenetetrahydrofolate + DIHYDROLIPOYL-GCVH  (cytosol)

Subsystem: glycine biosynthesis II